Membrane Lipid Metabolism in Escherichia coli (genome 562.59170)
Subsystem of BiGGr 562_59170, a genome-scale metabolic model of Escherichia coli (genome 562.59170). It holds 29 reactions and 9 genes.
The model file names no subsystems; reactions are grouped by the subsystem or pathway that their identifiers have in BiGG, VMH, KEGG or MetaCyc, so a group may be only a fragment of its pathway.

1. 3-cis-2-trans-enoyl-CoA isomerase (CTECOAI8), EC 5.3.3.8
   oleoyl-CoA(4-) ⇌ trans-2-octadecenoyl-CoA(4-)  (cytosol)
   Genes: PCLCEADO_02745

2. 3-hydroxyacyl-CoA dehydratase (3-hydroxyoctadecanoyl-CoA) (ECOAH8), EC 4.2.1.134, 4.2.1.17
   (3S)-3-hydroxyoctadecanoyl-CoA(4-) ⇌ H2O + trans-2-octadecenoyl-CoA(4-)  (cytosol)
   Genes: PCLCEADO_04241 or PCLCEADO_02745

3. 3-cis-2-trans-enoyl-CoA isomerase (CTECOAI6), EC 5.3.3.8
   (9Z)-myristoleoyl-CoA(4-) ⇌ trans-tetradec-2-enoyl-CoA(4-)  (cytosol)
   Genes: PCLCEADO_02745

4. 3-hydroxyacyl-CoA dehydratase (3-hydroxytetradecanoyl-CoA) (ECOAH6), EC 4.2.1.17, 4.2.1.74
   (S)-3-hydroxytetradecanoyl-CoA(4-) ⇌ H2O + trans-tetradec-2-enoyl-CoA(4-)  (cytosol)
   Genes: PCLCEADO_04241 or PCLCEADO_02745

5. 3-cis-2-trans-enoyl-CoA isomerase (CTECOAI7), EC 5.3.3.8
   palmitoleoyl-CoA(4-) ⇌ (E)-hexadec-2-enoyl-CoA(4-)  (cytosol)
   Genes: PCLCEADO_02745

6. 3-hydroxyacyl-CoA dehydratase (3-hydroxyhexadecanoyl-CoA) (ECOAH7), EC 4.2.1.17, 4.2.1.74
   (S)-3-hydroxypalmitoyl-CoA(4-) ⇌ H2O + (E)-hexadec-2-enoyl-CoA(4-)  (cytosol)
   Genes: PCLCEADO_04241 or PCLCEADO_02745

7. 3-hydroxyacyl-CoA dehydratase (3-hydroxydecanoyl-CoA) (ECOAH4), EC 4.2.1.17, 4.2.1.74
   (S)-3-hydroxydecanoyl-CoA(4-) ⇌ trans-dec-2-enoyl-CoA(4-) + H2O  (cytosol)
   Genes: PCLCEADO_04241 or PCLCEADO_02745

8. acetyl-CoA carboxylase (ACCOAC), EC 6.4.1.2
   acetyl-CoA(4-) + ATP(4-) + hydrogencarbonate → ADP(3-) + hydron + malonyl-CoA(5-) + phosphate  (cytosol)
   Genes: PCLCEADO_04265 and PCLCEADO_03338 and PCLCEADO_03337 and PCLCEADO_02009

9. 3-hydroxyacyl-CoA dehydrogenase (3-oxotetradecanoyl-CoA) (HACD6i), EC 1.1.1.211, 1.1.1.35
   3-oxotetradecanoyl-CoA(4-) + hydron + NADH(2-) ⇌ (S)-3-hydroxytetradecanoyl-CoA(4-) + NAD(1-)  (cytosol)
   Genes: PCLCEADO_02745 or PCLCEADO_04241

10. 3-hydroxyacyl-CoA dehydrogenase (3-oxodecanoyl-CoA) (HACD4), EC 1.1.1.211, 1.1.1.35
   3-oxodecanoyl-CoA(4-) + hydron + NADH(2-) ⇌ (S)-3-hydroxydecanoyl-CoA(4-) + NAD(1-)  (cytosol)
   Genes: PCLCEADO_02745 or PCLCEADO_04241

11. 3-hydroxyacyl-CoA dehydrogenase (3-oxododecanoyl-CoA) (HACD5), EC 1.1.1.211, 1.1.1.35
   3-oxolauroyl-CoA(4-) + hydron + NADH(2-) ⇌ (S)-3-hydroxylauroyl-CoA(4-) + NAD(1-)  (cytosol)
   Genes: PCLCEADO_02745 or PCLCEADO_04241

12. 3-hydroxyacyl-CoA dehydratase (3-hydroxydodecanoyl-CoA) (ECOAH5), EC 4.2.1.17, 4.2.1.74
   (S)-3-hydroxylauroyl-CoA(4-) ⇌ trans-dodec-2-enoyl-CoA(4-) + H2O  (cytosol)
   Genes: PCLCEADO_04241 or PCLCEADO_02745

13. 3-hydroxyacyl-CoA dehydrogenase (3-oxohexadecanoyl-CoA) (HACD7), EC 1.1.1.211, 1.1.1.35
   3-oxopalmitoyl-CoA(4-) + hydron + NADH(2-) ⇌ (S)-3-hydroxypalmitoyl-CoA(4-) + NAD(1-)  (cytosol)
   Genes: PCLCEADO_04241 or PCLCEADO_02745

14. 3-hydroxyacyl-CoA dehydrogenase (acetoacetyl-CoA) (HACD1i), EC 1.1.1.35
   acetoacetyl-CoA(4-) + hydron + NADH(2-) ⇌ (S)-3-hydroxybutanoyl-CoA(4-) + NAD(1-)  (cytosol)
   Genes: PCLCEADO_02745 or PCLCEADO_04241

15. 3-hydroxyacyl-CoA dehydratase (3-hydroxybutanoyl-CoA) (ECOAH1), EC 4.2.1.150, 4.2.1.17, 4.2.1.55
   (S)-3-hydroxybutanoyl-CoA(4-) ⇌ crotonoyl-CoA(4-) + H2O  (cytosol)
   Genes: PCLCEADO_04241 or PCLCEADO_02745

16. 3-hydroxyacyl-CoA dehydrogenase (3-oxohexanoyl-CoA) (HACD2i), EC 1.1.1.211, 1.1.1.35
   3-oxohexanoyl-CoA(4-) + hydron + NADH(2-) ⇌ (S)-3-hydroxyhexanoyl-CoA(4-) + NAD(1-)  (cytosol)
   Genes: PCLCEADO_02745 or PCLCEADO_04241

17. 3-hydroxyacyl-CoA dehydratase (3-hydroxyhexanoyl-CoA) (ECOAH2), EC 4.2.1.17, 4.2.1.74
   (S)-3-hydroxyhexanoyl-CoA(4-) ⇌ H2O + trans-hex-2-enoyl-CoA(4-)  (cytosol)
   Genes: PCLCEADO_04241 or PCLCEADO_02745

18. 3-hydroxyacyl-CoA dehydrogenase (3-oxooctanoyl-CoA) (HACD3), EC 1.1.1.211, 1.1.1.35
   3-oxooctanoyl-CoA(4-) + hydron + NADH(2-) ⇌ (S)-3-hydroxyoctanoyl-CoA(4-) + NAD(1-)  (cytosol)
   Genes: PCLCEADO_02745 or PCLCEADO_04241

19. 3-hydroxyacyl-CoA dehydratase (3-hydroxyoctanoyl-CoA) (ECOAH3), EC 4.2.1.17, 4.2.1.74
   (S)-3-hydroxyoctanoyl-CoA(4-) ⇌ H2O + trans-oct-2-enoyl-CoA(4-)  (cytosol)
   Genes: PCLCEADO_04241 or PCLCEADO_02745

20. 3-hydroxyacyl-CoA dehydrogenase (3-oxooctadecanoyl-CoA), peroxisomal (HACD8), EC 1.1.1.35
   3-oxooctadecanoyl-CoA(4-) + hydron + NADH(2-) ⇌ (3S)-3-hydroxyoctadecanoyl-CoA(4-) + NAD(1-)  (cytosol)
   Genes: PCLCEADO_02745 or PCLCEADO_04241

21. acetyl-CoA C-acyltransferase (tetradecanoyl-CoA) (r) (ACACT12)
   acetyl-CoA(4-) + myristoyl-CoA(4-) ⇌ 3-oxopalmitoyl-CoA(4-) + coenzyme A(4-)  (cytosol)
   Genes: PCLCEADO_04240 or PCLCEADO_02746

22. acetyl-CoA C-acyltransferase (butanoyl-CoA) (r) (ACACT2r), EC 2.3.1.16, 2.3.1.9
   acetyl-CoA(4-) + butyryl-CoA(4-) ⇌ 3-oxohexanoyl-CoA(4-) + coenzyme A(4-)  (cytosol)
   Genes: PCLCEADO_04240 or PCLCEADO_02746

23. acetyl-CoA C-acyltransferase (hexanoyl-CoA) (r) (ACACT3r), EC 2.3.1.9
   acetyl-CoA(4-) + hexanoyl-CoA(4-) ⇌ 3-oxooctanoyl-CoA(4-) + coenzyme A(4-)  (cytosol)
   Genes: PCLCEADO_04240 or PCLCEADO_02746

24. acetyl-CoA C-acyltransferase (octanoyl-CoA) (r) (ACACT4r), EC 2.3.1.16, 2.3.1.9
   acetyl-CoA(4-) + octanoyl-CoA(4-) ⇌ 3-oxodecanoyl-CoA(4-) + coenzyme A(4-)  (cytosol)
   Genes: PCLCEADO_04240 or PCLCEADO_02746

25. acetyl-CoA C-acyltransferase (decanoyl-CoA) (r) (ACACT5r), EC 2.3.1.9
   acetyl-CoA(4-) + decanoyl-CoA(4-) ⇌ 3-oxolauroyl-CoA(4-) + coenzyme A(4-)  (cytosol)
   Genes: PCLCEADO_02746 or PCLCEADO_04240

26. acetyl-CoA C-acyltransferase (dodecanoyl-CoA) (r) (ACACT9)
   acetyl-CoA(4-) + lauroyl-CoA(4-) ⇌ 3-oxotetradecanoyl-CoA(4-) + coenzyme A(4-)  (cytosol)
   Genes: PCLCEADO_04240 or PCLCEADO_02746

27. acetyl-CoA C-acetyltransferase (ACACT1r), EC 2.3.1.9
   2 acetyl-CoA(4-) ⇌ acetoacetyl-CoA(4-) + coenzyme A(4-)  (cytosol)
   Genes: PCLCEADO_04240 or PCLCEADO_02746

28. acetyl-CoA acyltransferase (hexadecanoyl-CoA), (r) (ACACT8r)
   3-oxooctadecanoyl-CoA(4-) + coenzyme A(4-) ⇌ acetyl-CoA(4-) + palmitoyl-CoA(4-)  (cytosol)
   Genes: PCLCEADO_04240 or PCLCEADO_02746

29. acetyl-CoA:oxalate CoA-transferase (ACOXT)
   acetyl-CoA(4-) + oxalate(2-) ⇌ acetate + oxalyl-CoA(5-)  (cytosol)
   Genes: PCLCEADO_04223